Pathway: Biosynthesis of secondary metabolites - Thalassospira sp. GO-4 (part 1 of 2)
KEGG pathway thgo01110
Organism: Thalassospira sp. GO-4 (Prokaryotes > Bacteria > Alphaproteobacteria > Thalassospira)
Genes are placed on KEGG's reference pathway by orthology. The organism may not use every step.
Class: Pathway map

[Valine/isoleucine biosynthesis, pyruvate => valine / 2-oxobutanoate => isoleucine (module M00019, complete in this genome)]
1) Pyruvate <=> (S)-2-Acetolactate. (S)-2-Acetolactate + CO2 <=> 2 Pyruvate (R00226, EC 2.2.1.6). Catalysed by acetolactate synthase I/II/III large subunit: M9H61_05655, M9H61_14685, M9H61_19705; acetolactate synthase I/III small subunit: ilvN (M9H61_19700).
2) (S)-2-Acetolactate <=> 3-Hydroxy-3-methyl-2-oxobutanoic acid (R05071, EC 1.1.1.86). Catalysed by ketol-acid reductoisomerase: ilvC (M9H61_19695).
3) 3-Hydroxy-3-methyl-2-oxobutanoic acid <=> (R)-2,3-Dihydroxy-3-methylbutanoate. (R)-2,3-Dihydroxy-3-methylbutanoate + NADP+ <=> 3-Hydroxy-3-methyl-2-oxobutanoic acid + NADPH + H+ (R04440, EC 1.1.1.86). Catalysed by ketol-acid reductoisomerase: ilvC.
Alternative to steps 2-3: (S)-2-Acetolactate => (R)-2,3-Dihydroxy-3-methylbutanoate. (R)-2,3-Dihydroxy-3-methylbutanoate + NADP+ <=> (S)-2-Acetolactate + NADPH + H+ (R04439, EC 1.1.1.86). Catalysed by ketol-acid reductoisomerase: ilvC.
4) (R)-2,3-Dihydroxy-3-methylbutanoate <=> 3-Methyl-2-oxobutanoic acid. (R)-2,3-Dihydroxy-3-methylbutanoate <=> 3-Methyl-2-oxobutanoic acid + H2O (R04441, EC 4.2.1.9). Catalysed by dihydroxy-acid dehydratase: ilvD (M9H61_01870), M9H61_20490.
5) 3-Methyl-2-oxobutanoic acid <=> L-Valine. L-Valine + 2-Oxoglutarate <=> 3-Methyl-2-oxobutanoic acid + L-Glutamate (R01214, EC 2.6.1.42). Catalysed by branched-chain amino acid aminotransferase: M9H61_03750, M9H61_08080, M9H61_17820.
6) New starting compound: 2-Oxobutanoate <=> (S)-2-Aceto-2-hydroxybutanoate. Pyruvate + 2-Oxobutanoate <=> (S)-2-Aceto-2-hydroxybutanoate + CO2 (R08648, EC 2.2.1.6). Catalysed by acetolactate synthase I/II/III large subunit: M9H61_05655, M9H61_14685, M9H61_19705; acetolactate synthase I/III small subunit: ilvN.
7) (S)-2-Aceto-2-hydroxybutanoate <=> (R)-3-Hydroxy-3-methyl-2-oxopentanoate (R05069, EC 1.1.1.86). Catalysed by ketol-acid reductoisomerase: ilvC.
8) (R)-3-Hydroxy-3-methyl-2-oxopentanoate <=> (R)-2,3-Dihydroxy-3-methylpentanoate. (R)-2,3-Dihydroxy-3-methylpentanoate + NADP+ <=> (R)-3-Hydroxy-3-methyl-2-oxopentanoate + NADPH + H+ (R05068, EC 1.1.1.86). Catalysed by ketol-acid reductoisomerase: ilvC.
9) (R)-2,3-Dihydroxy-3-methylpentanoate <=> (S)-3-Methyl-2-oxopentanoic acid. (R)-2,3-Dihydroxy-3-methylpentanoate <=> (S)-3-Methyl-2-oxopentanoic acid + H2O (R05070, EC 4.2.1.9). Catalysed by dihydroxy-acid dehydratase: ilvD, M9H61_20490.
10) (S)-3-Methyl-2-oxopentanoic acid <=> L-Isoleucine. L-Isoleucine + 2-Oxoglutarate <=> (S)-3-Methyl-2-oxopentanoic acid + L-Glutamate (R02199, EC 2.6.1.42). Catalysed by branched-chain amino acid aminotransferase: M9H61_03750, M9H61_08080, M9H61_17820.

[Histidine biosynthesis, PRPP => histidine (module M00026, complete in this genome)]
1) 5-Phospho-alpha-D-ribose 1-diphosphate <=> 1-(5-Phospho-D-ribosyl)-ATP. 1-(5-Phospho-D-ribosyl)-ATP + Diphosphate <=> ATP + 5-Phospho-alpha-D-ribose 1-diphosphate (R01071, EC 2.4.2.17). Catalysed by ATP phosphoribosyltransferase: hisG (M9H61_19610); ATP phosphoribosyltransferase regulatory subunit: M9H61_03025.
2) 1-(5-Phospho-D-ribosyl)-ATP <=> Phosphoribosyl-AMP. 1-(5-Phospho-D-ribosyl)-ATP + H2O <=> Phosphoribosyl-AMP + Diphosphate (R04035, EC 3.6.1.31). Catalysed by phosphoribosyl-ATP pyrophosphohydrolase: M9H61_13975.
3) Phosphoribosyl-AMP <=> 5-(5-Phospho-D-ribosylaminoformimino)-1-(5-phosphoribosyl)-imidazole-4-carboxamide. Phosphoribosyl-AMP + H2O <=> 5-(5-Phospho-D-ribosylaminoformimino)-1-(5-phosphoribosyl)-imidazole-4-carboxamide (R04037, EC 3.5.4.19). Catalysed by phosphoribosyl-AMP cyclohydrolase: hisI (M9H61_02760).
4) 5-(5-Phospho-D-ribosylaminoformimino)-1-(5-phosphoribosyl)-imidazole-4-carboxamide <=> N-(5'-Phospho-D-1'-ribulosylformimino)-5-amino-1-(5''-phospho-D-ribosyl)-4-imidazolecarboxamide (R04640, EC 5.3.1.16). Catalysed by phosphoribosylformimino-5-aminoimidazole carboxamide ribotide isomerase: hisA (M9H61_13965).
5) N-(5'-Phospho-D-1'-ribulosylformimino)-5-amino-1-(5''-phospho-D-ribosyl)-4-imidazolecarboxamide <=> D-erythro-1-(Imidazol-4-yl)glycerol 3-phosphate. N-(5'-Phospho-D-1'-ribulosylformimino)-5-amino-1-(5''-phospho-D-ribosyl)-4-imidazolecarboxamide + L-Glutamine <=> D-erythro-1-(Imidazol-4-yl)glycerol 3-phosphate + 1-(5'-Phosphoribosyl)-5-amino-4-imidazolecarboxamide + L-Glutamate (R04558, EC 4.3.2.10). Catalysed by imidazole glycerol-phosphate synthase subunit HisF: hisF (M9H61_13970), M9H61_17505; imidazole glycerol-phosphate synthase subunit HisH: hisH (M9H61_13955), hisH (M9H61_17500).
6) D-erythro-1-(Imidazol-4-yl)glycerol 3-phosphate <=> 3-(Imidazol-4-yl)-2-oxopropyl phosphate. D-erythro-1-(Imidazol-4-yl)glycerol 3-phosphate <=> 3-(Imidazol-4-yl)-2-oxopropyl phosphate + H2O (R03457, EC 4.2.1.19). Catalysed by imidazoleglycerol-phosphate dehydratase: hisB (M9H61_13945).
7) 3-(Imidazol-4-yl)-2-oxopropyl phosphate <=> L-Histidinol phosphate. L-Histidinol phosphate + 2-Oxoglutarate <=> 3-(Imidazol-4-yl)-2-oxopropyl phosphate + L-Glutamate (R03243, EC 2.6.1.9). Catalysed by histidinol-phosphate aminotransferase: hisC (M9H61_16570).
8) L-Histidinol phosphate <=> L-Histidinol. L-Histidinol phosphate + H2O <=> L-Histidinol + Orthophosphate (R03013, EC 3.1.3.15). Catalysed by histidinol-phosphatase: hisN (M9H61_15695).
9) L-Histidinol <=> L-Histidinal. L-Histidinol + NAD+ <=> L-Histidinal + NADH + H+ (R03012, EC 1.1.1.23). Catalysed by histidinol dehydrogenase: hisD (M9H61_19615).
10) L-Histidinal <=> L-Histidine. L-Histidinal + H2O + NAD+ <=> L-Histidine + NADH + H+ (R01163, EC 1.1.1.23). Catalysed by histidinol dehydrogenase: hisD.

[Shikimate pathway, phosphoenolpyruvate + erythrose-4P => chorismate (module M00022, complete in this genome)]
1) Phosphoenolpyruvate + D-Erythrose 4-phosphate <=> 2-Dehydro-3-deoxy-D-arabino-heptonate 7-phosphate. Phosphoenolpyruvate + D-Erythrose 4-phosphate + H2O <=> 2-Dehydro-3-deoxy-D-arabino-heptonate 7-phosphate + Orthophosphate (R01826, EC 2.5.1.54). Catalysed by 3-deoxy-7-phosphoheptulonate synthase: M9H61_09415.
2) 2-Dehydro-3-deoxy-D-arabino-heptonate 7-phosphate <=> 3-Dehydroquinate. 2-Dehydro-3-deoxy-D-arabino-heptonate 7-phosphate <=> 3-Dehydroquinate + Orthophosphate (R03083, EC 4.2.3.4). Catalysed by 3-dehydroquinate synthase: aroB (M9H61_10950).
3) 3-Dehydroquinate <=> 3-Dehydroshikimate. 3-Dehydroquinate <=> 3-Dehydroshikimate + H2O (R03084, EC 4.2.1.10). Catalysed by 3-dehydroquinate dehydratase II: M9H61_06410, aroQ (M9H61_12700).
4) 3-Dehydroshikimate <=> Shikimate. Shikimate + NADP+ <=> 3-Dehydroshikimate + NADPH + H+ (R02413, EC 1.1.1.25). Catalysed by shikimate dehydrogenase: M9H61_14185.
5) Shikimate <=> Shikimate 3-phosphate. ATP + Shikimate <=> ADP + Shikimate 3-phosphate (R02412, EC 2.7.1.71). Catalysed by shikimate kinase: M9H61_10955.
6) Shikimate 3-phosphate <=> 5-O-(1-Carboxyvinyl)-3-phosphoshikimate. Phosphoenolpyruvate + Shikimate 3-phosphate <=> Orthophosphate + 5-O-(1-Carboxyvinyl)-3-phosphoshikimate (R03460, EC 2.5.1.19). Catalysed by 3-phosphoshikimate 1-carboxyvinyltransferase: aroA (M9H61_13290).
7) 5-O-(1-Carboxyvinyl)-3-phosphoshikimate <=> Chorismate. 5-O-(1-Carboxyvinyl)-3-phosphoshikimate <=> Chorismate + Orthophosphate (R01714, EC 4.2.3.5). Catalysed by chorismate synthase: aroC (M9H61_01400).

[Tryptophan biosynthesis, chorismate => tryptophan (module M00023, complete in this genome)]
1) Chorismate <=> Anthranilate. Chorismate + Ammonia <=> Anthranilate + Pyruvate + H2O (R00985, EC 4.1.3.27). Catalysed by anthranilate synthase component I: trpE (M9H61_04765); anthranilate synthase component II: M9H61_04775; anthranilate synthase: M9H61_12525. Alternatively: Chorismate + L-Glutamine <=> Anthranilate + Pyruvate + L-Glutamate (R00986, EC 4.1.3.27). Catalysed by anthranilate synthase component I: trpE; anthranilate synthase component II: M9H61_04775; anthranilate synthase: M9H61_12525.
2) Anthranilate <=> N-(5-Phospho-D-ribosyl)anthranilate. N-(5-Phospho-D-ribosyl)anthranilate + Diphosphate <=> Anthranilate + 5-Phospho-alpha-D-ribose 1-diphosphate (R01073, EC 2.4.2.18). Catalysed by anthranilate phosphoribosyltransferase: trpD (M9H61_04780).
3) N-(5-Phospho-D-ribosyl)anthranilate <=> 1-(2-Carboxyphenylamino)-1-deoxy-D-ribulose 5-phosphate (R03509, EC 5.3.1.24). Catalysed by phosphoribosylanthranilate isomerase: M9H61_12515.
4) 1-(2-Carboxyphenylamino)-1-deoxy-D-ribulose 5-phosphate <=> Indoleglycerol phosphate. 1-(2-Carboxyphenylamino)-1-deoxy-D-ribulose 5-phosphate <=> Indoleglycerol phosphate + CO2 + H2O (R03508, EC 4.1.1.48). Catalysed by indole-3-glycerol phosphate synthase: trpC (M9H61_04785).
5) Indoleglycerol phosphate <=> L-Tryptophan. L-Serine + Indoleglycerol phosphate <=> L-Tryptophan + D-Glyceraldehyde 3-phosphate + H2O (R02722, EC 4.2.1.20). Catalysed by tryptophan synthase alpha chain: trpA (M9H61_14640); tryptophan synthase beta chain: trpB (M9H61_14645).

[Threonine biosynthesis, aspartate => homoserine => threonine (module M00018, complete in this genome)]
1) L-Aspartate <=> 4-Phospho-L-aspartate. ATP + L-Aspartate <=> ADP + 4-Phospho-L-aspartate (R00480, EC 2.7.2.4). Catalysed by aspartate kinase: M9H61_04255, M9H61_19995.
2) 4-Phospho-L-aspartate <=> L-Aspartate 4-semialdehyde. L-Aspartate 4-semialdehyde + Orthophosphate + NADP+ <=> 4-Phospho-L-aspartate + NADPH + H+ (R02291, EC 1.2.1.11). Catalysed by aspartate-semialdehyde dehydrogenase: M9H61_11435, M9H61_12425.
3) L-Aspartate 4-semialdehyde <=> L-Homoserine. L-Homoserine + NAD+ <=> L-Aspartate 4-semialdehyde + NADH + H+ (R01773, EC 1.1.1.3). Catalysed by homoserine dehydrogenase: M9H61_02500. Alternatively: L-Homoserine + NADP+ <=> L-Aspartate 4-semialdehyde + NADPH + H+ (R01775, EC 1.1.1.3). Catalysed by homoserine dehydrogenase: M9H61_02500.
4) L-Homoserine <=> O-Phospho-L-homoserine. ATP + L-Homoserine <=> ADP + O-Phospho-L-homoserine (R01771, EC 2.7.1.39). Catalysed by homoserine kinase type II: M9H61_16780.
5) O-Phospho-L-homoserine <=> L-Threonine. O-Phospho-L-homoserine + H2O <=> L-Threonine + Orthophosphate (R01466, EC 4.2.3.1). Catalysed by threonine synthase: thrC (M9H61_16895).

[Leucine biosynthesis, 2-oxoisovalerate => 2-oxoisocaproate (module M00432, complete in this genome)]
1) 3-Methyl-2-oxobutanoic acid + Acetyl-CoA <=> alpha-Isopropylmalate. alpha-Isopropylmalate + CoA <=> Acetyl-CoA + 3-Methyl-2-oxobutanoic acid + H2O (R01213, EC 2.3.3.13). Catalysed by 2-isopropylmalate synthase: M9H61_00365, cimA (M9H61_09305).
2) alpha-Isopropylmalate <=> (2R,3S)-3-Isopropylmalate. alpha-Isopropylmalate <=> 2-Isopropylmaleate + H2O (R03968, EC 4.2.1.33). Catalysed by 3-isopropylmalate/(R)-2-methylmalate dehydratase large subunit: leuC (M9H61_11395); 3-isopropylmalate/(R)-2-methylmalate dehydratase small subunit: leuD (M9H61_11405). Then: (2R,3S)-3-Isopropylmalate <=> 2-Isopropylmaleate + H2O (R04001, EC 4.2.1.33). Catalysed by 3-isopropylmalate/(R)-2-methylmalate dehydratase large subunit: leuC; 3-isopropylmalate/(R)-2-methylmalate dehydratase small subunit: leuD.
3) (2R,3S)-3-Isopropylmalate => 4-Methyl-2-oxopentanoate. (2R,3S)-3-Isopropylmalate + NAD+ <=> (2S)-2-Isopropyl-3-oxosuccinate + NADH + H+ (R04426, EC 1.1.1.85). Catalysed by 3-isopropylmalate dehydrogenase: leuB (M9H61_11410). Then: 4-Methyl-2-oxopentanoate + CO2 <=> (2S)-2-Isopropyl-3-oxosuccinate (R01652). Non-enzymatic.

[dTDP-L-Rha biosynthesis, Glc-1P => dTDP-L-Rha (module M00793, complete in this genome)]
1) D-Glucose 1-phosphate <=> dTDP-glucose. dTTP + D-Glucose 1-phosphate <=> Diphosphate + dTDP-glucose (R02328, EC 2.7.7.24). Catalysed by glucose-1-phosphate thymidylyltransferase: rfbA (M9H61_06910).
2) dTDP-glucose <=> dTDP-4-oxo-6-deoxy-D-glucose. dTDP-glucose <=> dTDP-4-oxo-6-deoxy-D-glucose + H2O (R06513, EC 4.2.1.46). Catalysed by dTDP-glucose 4,6-dehydratase: rfbB (M9H61_06920).
3) dTDP-4-oxo-6-deoxy-D-glucose <=> dTDP-4-dehydro-beta-L-rhamnose (R06514, EC 5.1.3.13). Catalysed by dTDP-4-dehydrorhamnose 3,5-epimerase: rfbC (M9H61_01235), rfbC (M9H61_06905), rfbC (M9H61_13090).
4) dTDP-4-dehydro-beta-L-rhamnose <=> dTDP-L-rhamnose. dTDP-L-rhamnose + NADP+ <=> dTDP-4-dehydro-beta-L-rhamnose + NADPH + H+ (R02777, EC 1.1.1.133). Catalysed by dTDP-4-dehydrorhamnose reductase: rfbD (M9H61_06915).

[Heme biosynthesis, plants and bacteria, glutamate => heme (module M00121, partly present)]
1) L-Glutamate <=> L-Glutamyl-tRNA(Glu). tRNA(Glu) + L-Glutamate + ATP <=> L-Glutamyl-tRNA(Glu) + Diphosphate + AMP (R05578, EC 6.1.1.17). Catalysed by glutamyl-tRNA synthetase: gltX (M9H61_04810), gltX (M9H61_09385).
2) L-Glutamyl-tRNA(Glu) <=> (S)-4-Amino-5-oxopentanoate. L-Glutamyl-tRNA(Glu) + NADPH + H+ <=> (S)-4-Amino-5-oxopentanoate + tRNA(Glu) + NADP+ (R04109, EC 1.2.1.70). Catalysed by glutamyl-tRNA reductase: hemA (M9H61_20025).
3) (S)-4-Amino-5-oxopentanoate <=> 5-Aminolevulinate. Reaction R02272. No gene is listed for this step.
4) 5-Aminolevulinate <=> Porphobilinogen. 2 5-Aminolevulinate <=> Porphobilinogen + 2 H2O (R00036, EC 4.2.1.24). Catalysed by porphobilinogen synthase: hemB (M9H61_04500).
5) Porphobilinogen <=> Hydroxymethylbilane. 4 Porphobilinogen + H2O <=> Hydroxymethylbilane + 4 Ammonia (R00084, EC 2.5.1.61). Catalysed by hydroxymethylbilane synthase: hemC (M9H61_15150).
6) Hydroxymethylbilane <=> Uroporphyrinogen III. Hydroxymethylbilane <=> Uroporphyrinogen III + H2O (R03165, EC 4.2.1.75). Catalysed by uroporphyrinogen-III synthase: M9H61_15145.
7) Uroporphyrinogen III <=> Coproporphyrinogen III. Uroporphyrinogen III <=> Coproporphyrinogen III + 4 CO2 (R03197, EC 4.1.1.37). Catalysed by uroporphyrinogen decarboxylase: hemE (M9H61_14170).
8) Coproporphyrinogen III <=> Protoporphyrinogen IX. Coproporphyrinogen III + Oxygen <=> Protoporphyrinogen IX + 2 CO2 + 2 H2O (R03220, EC 1.3.3.3). Catalysed by coproporphyrinogen III oxidase: hemF (M9H61_17795). Alternatively: Coproporphyrinogen III + 2 S-Adenosyl-L-methionine <=> Protoporphyrinogen IX + 2 CO2 + 2 L-Methionine + 2 5'-Deoxyadenosine (R06895, EC 1.3.98.3). Catalysed by oxygen-independent coproporphyrinogen III oxidase: hemN (M9H61_01575).
9) Protoporphyrinogen IX => Protoporphyrin. Protoporphyrinogen IX + 3 Acceptor <=> Protoporphyrin + 3 Reduced acceptor (R12605, EC 1.3.99.-). Catalysed by protoporphyrinogen IX oxidase: hemJ (M9H61_14160).
10) Protoporphyrin <=> Heme. Protoporphyrin + Fe2+ <=> Heme + 2 H+ (R00310, EC 4.98.1.1). Catalysed by protoporphyrin/coproporphyrin ferrochelatase: hemH (M9H61_14165).

[Riboflavin biosynthesis, plants and bacteria, GTP => riboflavin/FMN/FAD (module M00125, partly present)]
1) GTP <=> 2,5-Diamino-6-(5-phospho-D-ribosylamino)pyrimidin-4(3H)-one. GTP + 4 H2O <=> Formate + 2,5-Diamino-6-(5-phospho-D-ribosylamino)pyrimidin-4(3H)-one + 2 Orthophosphate (R00425, EC 3.5.4.25). Catalysed by GTP cyclohydrolase II: ribA (M9H61_14340); 3,4-dihydroxy 2-butanone 4-phosphate synthase / GTP cyclohydrolase II: ribB (M9H61_04405).
2) 2,5-Diamino-6-(5-phospho-D-ribosylamino)pyrimidin-4(3H)-one <=> 5-Amino-6-(5'-phosphoribosylamino)uracil. 2,5-Diamino-6-(5-phospho-D-ribosylamino)pyrimidin-4(3H)-one + H2O <=> 5-Amino-6-(5'-phosphoribosylamino)uracil + Ammonia (R03459, EC 3.5.4.26). Catalysed by diaminohydroxyphosphoribosylaminopyrimidine deaminase / 5-amino-6-(5-phosphoribosylamino)uracil reductase: ribD (M9H61_04415).
3) 5-Amino-6-(5'-phosphoribosylamino)uracil <=> 5-Amino-6-(5'-phospho-D-ribitylamino)uracil. 5-Amino-6-(5'-phospho-D-ribitylamino)uracil + NADP+ <=> 5-Amino-6-(5'-phosphoribosylamino)uracil + NADPH + H+ (R03458, EC 1.1.1.193). Catalysed by diaminohydroxyphosphoribosylaminopyrimidine deaminase / 5-amino-6-(5-phosphoribosylamino)uracil reductase: ribD.
4) 5-Amino-6-(5'-phospho-D-ribitylamino)uracil <=> 5-Amino-6-(1-D-ribitylamino)uracil. Reaction R07280. No gene is listed for this step.
5) New starting compound: D-Ribulose 5-phosphate <=> L-3,4-Dihydroxybutan-2-one 4-phosphate. D-Ribulose 5-phosphate <=> L-3,4-Dihydroxybutan-2-one 4-phosphate + Formate (R07281, EC 4.1.99.12). Catalysed by 3,4-dihydroxy 2-butanone 4-phosphate synthase: ribB (M9H61_03760); 3,4-dihydroxy 2-butanone 4-phosphate synthase / GTP cyclohydrolase II: ribB.
6) 5-Amino-6-(1-D-ribitylamino)uracil + L-3,4-Dihydroxybutan-2-one 4-phosphate <=> 6,7-Dimethyl-8-(D-ribityl)lumazine. 5-Amino-6-(1-D-ribitylamino)uracil + L-3,4-Dihydroxybutan-2-one 4-phosphate <=> 6,7-Dimethyl-8-(D-ribityl)lumazine + 2 H2O + Orthophosphate (R04457, EC 2.5.1.78). Catalysed by 6,7-dimethyl-8-ribityllumazine synthase: ribH (M9H61_04400).
7) 6,7-Dimethyl-8-(D-ribityl)lumazine <=> Riboflavin. 2 6,7-Dimethyl-8-(D-ribityl)lumazine <=> Riboflavin + 5-Amino-6-(1-D-ribitylamino)uracil (R00066, EC 2.5.1.9). Catalysed by riboflavin synthase: M9H61_04410.
8) Riboflavin <=> FMN. ATP + Riboflavin <=> ADP + FMN (R00549, EC 2.7.1.26). Catalysed by riboflavin kinase / FMN adenylyltransferase: M9H61_17380.
9) FMN <=> FAD. ATP + FMN <=> Diphosphate + FAD (R00161, EC 2.7.7.2). Catalysed by riboflavin kinase / FMN adenylyltransferase: M9H61_17380.

[C5 isoprenoid biosynthesis, non-mevalonate pathway (module M00096, partly present)]
1) D-Glyceraldehyde 3-phosphate + Pyruvate <=> 1-Deoxy-D-xylulose 5-phosphate. Pyruvate + D-Glyceraldehyde 3-phosphate <=> 1-Deoxy-D-xylulose 5-phosphate + CO2 (R05636, EC 2.2.1.7). Catalysed by 1-deoxy-D-xylulose-5-phosphate synthase: dxs (M9H61_01320).
2) 1-Deoxy-D-xylulose 5-phosphate <=> 2-C-Methyl-D-erythritol 4-phosphate. 2-C-Methyl-D-erythritol 4-phosphate + NADP+ <=> 1-Deoxy-D-xylulose 5-phosphate + NADPH + H+ (R05688, EC 1.1.1.267). Catalysed by 1-deoxy-D-xylulose-5-phosphate reductoisomerase: M9H61_04865.
3) 2-C-Methyl-D-erythritol 4-phosphate <=> 4-(Cytidine 5'-diphospho)-2-C-methyl-D-erythritol. 2-C-Methyl-D-erythritol 4-phosphate + CTP <=> 4-(Cytidine 5'-diphospho)-2-C-methyl-D-erythritol + Diphosphate (R05633, EC 2.7.7.60). Catalysed by 2-C-methyl-D-erythritol 4-phosphate cytidylyltransferase / 2-C-methyl-D-erythritol 2,4-cyclodiphosphate synthase: M9H61_04320.
4) 4-(Cytidine 5'-diphospho)-2-C-methyl-D-erythritol <=> 2-Phospho-4-(cytidine 5'-diphospho)-2-C-methyl-D-erythritol. 4-(Cytidine 5'-diphospho)-2-C-methyl-D-erythritol + ATP <=> 2-Phospho-4-(cytidine 5'-diphospho)-2-C-methyl-D-erythritol + ADP (R05634, EC 2.7.1.148). Catalysed by 4-diphosphocytidyl-2-C-methyl-D-erythritol kinase: M9H61_16925.
5) 2-Phospho-4-(cytidine 5'-diphospho)-2-C-methyl-D-erythritol <=> 2-C-Methyl-D-erythritol 2,4-cyclodiphosphate. 2-Phospho-4-(cytidine 5'-diphospho)-2-C-methyl-D-erythritol <=> 2-C-Methyl-D-erythritol 2,4-cyclodiphosphate + CMP (R05637, EC 4.6.1.12). Catalysed by 2-C-methyl-D-erythritol 4-phosphate cytidylyltransferase / 2-C-methyl-D-erythritol 2,4-cyclodiphosphate synthase: M9H61_04320.
6) 2-C-Methyl-D-erythritol 2,4-cyclodiphosphate <=> 1-Hydroxy-2-methyl-2-butenyl 4-diphosphate. 2-C-Methyl-D-erythritol 2,4-cyclodiphosphate + 2 Reduced ferredoxin <=> 1-Hydroxy-2-methyl-2-butenyl 4-diphosphate + H2O + 2 Oxidized ferredoxin (R08689, EC 1.17.7.1). Catalysed by (E)-4-hydroxy-3-methylbut-2-enyl-diphosphate synthase: ispG (M9H61_20015). Alternatively: 1-Hydroxy-2-methyl-2-butenyl 4-diphosphate + H2O + Oxidized flavodoxin <=> 2-C-Methyl-D-erythritol 2,4-cyclodiphosphate + Reduced flavodoxin (R10859, EC 1.17.7.3). Catalysed by (E)-4-hydroxy-3-methylbut-2-enyl-diphosphate synthase: ispG.
7) 1-Hydroxy-2-methyl-2-butenyl 4-diphosphate <=> Isopentenyl diphosphate. 1-Hydroxy-2-methyl-2-butenyl 4-diphosphate + 2 Reduced ferredoxin + 2 H+ <=> Isopentenyl diphosphate + 2 Oxidized ferredoxin + H2O (R05884, EC 1.17.7.4). Catalysed by 4-hydroxy-3-methylbut-2-en-1-yl diphosphate reductase: ispH (M9H61_16785).
8) Isopentenyl diphosphate <=> Dimethylallyl diphosphate. Reaction R01123. No gene is listed for this step.

[Lysine biosynthesis, DAP aminotransferase pathway, aspartate => lysine (module M00527, partly present)]
1) L-Aspartate <=> 4-Phospho-L-aspartate. Reaction R00480 (M9H61_04255, M9H61_19995), as in step 1 of module M00018.
2) 4-Phospho-L-aspartate <=> L-Aspartate 4-semialdehyde. Reaction R02291 (M9H61_11435, M9H61_12425), as in step 2 of module M00018.
3) L-Aspartate 4-semialdehyde <=> (2S,4S)-4-Hydroxy-2,3,4,5-tetrahydrodipicolinate. L-Aspartate 4-semialdehyde + Pyruvate <=> (2S,4S)-4-Hydroxy-2,3,4,5-tetrahydrodipicolinate + H2O (R10147, EC 4.3.3.7). Catalysed by 4-hydroxy-tetrahydrodipicolinate synthase: dapA (M9H61_04665), M9H61_17595, M9H61_20445.
4) (2S,4S)-4-Hydroxy-2,3,4,5-tetrahydrodipicolinate <=> 2,3,4,5-Tetrahydrodipicolinate. 2,3,4,5-Tetrahydrodipicolinate + NAD+ + H2O <=> (2S,4S)-4-Hydroxy-2,3,4,5-tetrahydrodipicolinate + NADH + H+ (R04198, EC 1.17.1.8). Catalysed by 4-hydroxy-tetrahydrodipicolinate reductase: dapB (M9H61_14605). Alternatively: 2,3,4,5-Tetrahydrodipicolinate + NADP+ + H2O <=> (2S,4S)-4-Hydroxy-2,3,4,5-tetrahydrodipicolinate + NADPH + H+ (R04199, EC 1.17.1.8). Catalysed by 4-hydroxy-tetrahydrodipicolinate reductase: dapB.
5) 2,3,4,5-Tetrahydrodipicolinate <=> LL-2,6-Diaminoheptanedioate. Reaction R07613. No gene is listed for this step.
6) LL-2,6-Diaminoheptanedioate <=> meso-2,6-Diaminoheptanedioate (R02735, EC 5.1.1.7). Catalysed by diaminopimelate epimerase: dapF (M9H61_11305).
7) meso-2,6-Diaminoheptanedioate <=> L-Lysine. meso-2,6-Diaminoheptanedioate <=> L-Lysine + CO2 (R00451, EC 4.1.1.20). Catalysed by diaminopimelate decarboxylase: lysA (M9H61_16655).

[Siroheme biosynthesis, glutamyl-tRNA => siroheme (module M00846, partly present)]
1) L-Glutamyl-tRNA(Glu) <=> (S)-4-Amino-5-oxopentanoate. Reaction R04109 (hemA), as in step 2 of module M00121.
2) (S)-4-Amino-5-oxopentanoate <=> 5-Aminolevulinate. Reaction R02272. No gene is listed for this step.
3) 5-Aminolevulinate <=> Porphobilinogen. Reaction R00036 (hemB), as in step 4 of module M00121.
4) Porphobilinogen <=> Hydroxymethylbilane. Reaction R00084 (hemC), as in step 5 of module M00121.
5) Hydroxymethylbilane <=> Uroporphyrinogen III. Reaction R03165 (M9H61_15145), as in step 6 of module M00121.
6) Uroporphyrinogen III <=> Precorrin 2. 2 S-Adenosyl-L-methionine + Uroporphyrinogen III <=> 2 S-Adenosyl-L-homocysteine + Precorrin 2 (R03194, EC 2.1.1.107). Catalysed by uroporphyrin-III C-methyltransferase / precorrin-2 dehydrogenase / sirohydrochlorin ferrochelatase: M9H61_10495; uroporphyrin-III C-methyltransferase: cobA (M9H61_13400).
7) Precorrin 2 <=> Sirohydrochlorin. Precorrin 2 + NAD+ <=> Sirohydrochlorin + NADH + H+ (R03947, EC 1.3.1.76). Catalysed by uroporphyrin-III C-methyltransferase / precorrin-2 dehydrogenase / sirohydrochlorin ferrochelatase: M9H61_10495; precorrin-2 dehydrogenase: M9H61_09480.
8) Sirohydrochlorin <=> Siroheme. Siroheme + 2 H+ <=> Fe2+ + Sirohydrochlorin (R02864, EC 4.99.1.4). Catalysed by uroporphyrin-III C-methyltransferase / precorrin-2 dehydrogenase / sirohydrochlorin ferrochelatase: M9H61_10495.

[Ubiquinone biosynthesis, O2-independent, prokaryotes, chorismate (+ polyprenyl-PP) => ubiquinol (module M00989, partly present)]
1) Chorismate <=> 4-Hydroxybenzoate. Reaction R01302. No gene is listed for this step.
2) 4-Hydroxybenzoate + all-trans-Polyprenyl diphosphate <=> 4-Hydroxy-3-polyprenylbenzoate. all-trans-Polyprenyl diphosphate + 4-Hydroxybenzoate <=> 4-Hydroxy-3-polyprenylbenzoate + Diphosphate (R05000, EC 2.5.1.39). Catalysed by 4-hydroxybenzoate polyprenyltransferase: ubiA (M9H61_09615).
3) 4-Hydroxy-3-polyprenylbenzoate <=> 2-Polyprenylphenol. 2-Polyprenylphenol + CO2 <=> 4-Hydroxy-3-polyprenylbenzoate (R04985, EC 4.1.1.98). Catalysed by 4-hydroxy-3-polyprenylbenzoate decarboxylase: M9H61_09645; flavin prenyltransferase: M9H61_20165.
4) 2-Polyprenylphenol <=> 2-Polyprenyl-6-hydroxyphenol. 2-Polyprenylphenol + Prephenate + Acceptor <=> 2-Polyprenyl-6-hydroxyphenol + Phenylpyruvate + CO2 + Reduced acceptor (R13439, EC 1.97.1.15). Catalysed by 2-(all-trans-polyprenyl)phenol 6-hydroxylase (prephenate) UbiU: M9H61_18180; 2-(all-trans-polyprenyl)phenol 6-hydroxylase (prephenate) UbiV: M9H61_18175.
5) 2-Polyprenyl-6-hydroxyphenol <=> 2-Polyprenyl-6-methoxyphenol. 2-Polyprenyl-6-hydroxyphenol + S-Adenosyl-L-methionine <=> 2-Polyprenyl-6-methoxyphenol + S-Adenosyl-L-homocysteine (R08769, EC 2.1.1.222). Catalysed by 2-polyprenyl-6-hydroxyphenyl methylase / 3-demethylubiquinone-9 3-methyltransferase: ubiG (M9H61_19990).
6) 2-Polyprenyl-6-methoxyphenol <=> 2-Methoxy-6-all-trans-polyprenyl-1,4-benzoquinol. 2-Polyprenyl-6-methoxyphenol + Prephenate + Acceptor <=> 2-Methoxy-6-all-trans-polyprenyl-1,4-benzoquinol + Phenylpyruvate + CO2 + Reduced acceptor (R13440, EC 1.97.1.15). Catalysed by 2-(all-trans-polyprenyl)phenol 6-hydroxylase (prephenate) UbiU: M9H61_18180; 2-(all-trans-polyprenyl)phenol 6-hydroxylase (prephenate) UbiV: M9H61_18175.
7) 2-Methoxy-6-all-trans-polyprenyl-1,4-benzoquinol <=> 5-Methoxy-2-methyl-3-(all-trans-polyprenyl)benzene-1,4-diol. S-Adenosyl-L-methionine + 2-Methoxy-6-all-trans-polyprenyl-1,4-benzoquinol <=> S-Adenosyl-L-homocysteine + 5-Methoxy-2-methyl-3-(all-trans-polyprenyl)benzene-1,4-diol (R09737, EC 2.1.1.201). Catalysed by demethylmenaquinone methyltransferase / 2-methoxy-6-polyprenyl-1,4-benzoquinol methylase: ubiE (M9H61_12510).
8) 5-Methoxy-2-methyl-3-(all-trans-polyprenyl)benzene-1,4-diol <=> 3-Demethylubiquinol. 5-Methoxy-2-methyl-3-(all-trans-polyprenyl)benzene-1,4-diol + Prephenate + Acceptor <=> 3-Demethylubiquinol + Phenylpyruvate + CO2 + Reduced acceptor (R13441, EC 1.97.1.15). Catalysed by 2-(all-trans-polyprenyl)phenol 6-hydroxylase (prephenate) UbiU: M9H61_18180; 2-(all-trans-polyprenyl)phenol 6-hydroxylase (prephenate) UbiV: M9H61_18175.
9) 3-Demethylubiquinol <=> Ubiquinol. S-Adenosyl-L-methionine + 3-Demethylubiquinol <=> S-Adenosyl-L-homocysteine + Ubiquinol (R12657, EC 2.1.1.64). Catalysed by 2-polyprenyl-6-hydroxyphenyl methylase / 3-demethylubiquinone-9 3-methyltransferase: ubiG.

[Glyoxylate cycle (module M00012, partly present)]
1) Acetyl-CoA + Oxaloacetate <=> Citrate. Citrate + CoA <=> Acetyl-CoA + H2O + Oxaloacetate (R00351, EC 2.3.3.1). Catalysed by citrate synthase: M9H61_04815.
2) Citrate <=> cis-Aconitate. Citrate <=> cis-Aconitate + H2O (R01325, EC 4.2.1.3). Catalysed by aconitate hydratase A / 2-methylisocitrate dehydratase: acnA (M9H61_17050).
3) cis-Aconitate <=> Isocitrate. Isocitrate <=> cis-Aconitate + H2O (R01900, EC 4.2.1.3). Catalysed by aconitate hydratase A / 2-methylisocitrate dehydratase: acnA.
4) Isocitrate <=> Glyoxylate. Reaction R00479. No gene is listed for this step.
5) Acetyl-CoA + Glyoxylate <=> (S)-Malate. (S)-Malate + CoA <=> Acetyl-CoA + H2O + Glyoxylate (R00472, EC 2.3.3.9). Catalysed by malate synthase: M9H61_11935.
6) (S)-Malate <=> Oxaloacetate. (S)-Malate + NAD+ <=> Oxaloacetate + NADH + H+ (R00342, EC 1.1.1.37). Catalysed by malate dehydrogenase: mdh (M9H61_11780).

[Ornithine-ammonia cycle (module M00978, partly present)]
1) Ammonia <=> L-Glutamine. ATP + L-Glutamate + Ammonia <=> ADP + Orthophosphate + L-Glutamine (R00253, EC 6.3.1.2). Catalysed by glutamine synthetase: M9H61_01920, M9H61_05210, glnA (M9H61_06030), M9H61_11745, glnT (M9H61_20525).
2) L-Glutamine <=> Carbamoyl phosphate. 2 ATP + L-Glutamine + HCO3- + H2O <=> 2 ADP + Orthophosphate + L-Glutamate + Carbamoyl phosphate (R00575, EC 6.3.5.5). Catalysed by carbamoyl-phosphate synthase large subunit: carB (M9H61_18085); carbamoyl-phosphate synthase small subunit: carA (M9H61_18090).
3) Carbamoyl phosphate <=> L-Citrulline. Carbamoyl phosphate + L-Ornithine <=> Orthophosphate + L-Citrulline (R01398, EC 2.1.3.3). Catalysed by ornithine carbamoyltransferase: argF (M9H61_12955).
4) L-Citrulline <=> N-(L-Arginino)succinate. ATP + L-Citrulline + L-Aspartate <=> AMP + Diphosphate + N-(L-Arginino)succinate (R01954, EC 6.3.4.5). Catalysed by argininosuccinate synthase: M9H61_13000.
5) N-(L-Arginino)succinate <=> L-Arginine. N-(L-Arginino)succinate <=> Fumarate + L-Arginine (R01086, EC 4.3.2.1). Catalysed by argininosuccinate lyase: argH (M9H61_16665).
6) L-Arginine <=> CO2 + Ammonia. Reaction R13308. No gene is listed for this step.

[Pantothenate biosynthesis, valine/L-aspartate => pantothenate (module M00119, partly present)]
1) L-Valine <=> 3-Methyl-2-oxobutanoic acid. Reaction R01214 (M9H61_03750, M9H61_08080, M9H61_17820), as in step 5 of module M00019.
2) 3-Methyl-2-oxobutanoic acid <=> 2-Dehydropantoate. 5,10-Methylenetetrahydrofolate + 3-Methyl-2-oxobutanoic acid + H2O <=> Tetrahydrofolate + 2-Dehydropantoate (R01226, EC 2.1.2.11). Catalysed by 3-methyl-2-oxobutanoate hydroxymethyltransferase: panB (M9H61_11360).
3) 2-Dehydropantoate <=> (R)-Pantoate. (R)-Pantoate + NADP+ <=> 2-Dehydropantoate + NADPH + H+ (R02472, EC 1.1.1.169). Catalysed by 2-dehydropantoate 2-reductase: M9H61_17280.
4) New starting compound: L-Aspartate <=> beta-Alanine. Reaction R00489. No gene is listed for this step.
5) (R)-Pantoate + beta-Alanine <=> Pantothenate. ATP + (R)-Pantoate + beta-Alanine <=> AMP + Diphosphate + Pantothenate (R02473, EC 6.3.2.1). Catalysed by pantoate--beta-alanine ligase: panC (M9H61_11365).

[C10-C20 isoprenoid biosynthesis, bacteria (module M00364, partly present)]
1) Dimethylallyl diphosphate + Isopentenyl diphosphate <=> Geranyl diphosphate. Dimethylallyl diphosphate + Isopentenyl diphosphate <=> Diphosphate + Geranyl diphosphate (R01658, EC 2.5.1.1). Catalysed by farnesyl diphosphate synthase: M9H61_01310.
2) Geranyl diphosphate + Isopentenyl diphosphate <=> trans,trans-Farnesyl diphosphate. Geranyl diphosphate + Isopentenyl diphosphate <=> Diphosphate + trans,trans-Farnesyl diphosphate (R02003, EC 2.5.1.10). Catalysed by farnesyl diphosphate synthase: M9H61_01310.
3) trans,trans-Farnesyl diphosphate + Isopentenyl diphosphate <=> Geranylgeranyl diphosphate. Reaction R02061. No gene is listed for this step.

[Tyrosine biosynthesis, chorismate => arogenate => tyrosine (module M00040, partly present)]
1) Chorismate <=> Prephenate (R01715, EC 5.4.99.5). Catalysed by chorismate mutase / prephenate dehydratase: M9H61_16565.
2) Prephenate <=> L-Arogenate. Reaction R01731. No gene is listed for this step.
3) L-Arogenate <=> L-Tyrosine. L-Arogenate + NAD+ <=> L-Tyrosine + CO2 + NADH + H+ (R00732, EC 1.3.1.43). Catalysed by cyclohexadieny/prephenate dehydrogenase: M9H61_16575.

[Aerobactin biosynthesis, lysine => aerobactin (module M00918, partly present)]
1) L-Lysine <=> N6-Hydroxy-L-lysine. L-Lysine + Oxygen + NADPH + H+ <=> N6-Hydroxy-L-lysine + NADP+ + H2O (R00448, EC 1.14.13.59). Catalysed by lysine N6-hydroxylase: M9H61_18575.
2) N6-Hydroxy-L-lysine <=> N6-Acetyl-N6-hydroxy-L-lysine. Acetyl-CoA + N6-Hydroxy-L-lysine <=> CoA + N6-Acetyl-N6-hydroxy-L-lysine (R03168, EC 2.3.1.102). Catalysed by acetyl CoA:N6-hydroxylysine acetyl transferase: M9H61_18565.
3) N6-Acetyl-N6-hydroxy-L-lysine + Citrate <=> N2-Citryl-N6-acetyl-N6-hydroxy-L-lysine. Reaction R10090. No gene is listed for this step.
4) N2-Citryl-N6-acetyl-N6-hydroxy-L-lysine <=> Aerobactin. Reaction R10091. No gene is listed for this step.

[Further reactions]
3-Oxo-OPC8-CoA <=> OPC6-CoA. OPC6-CoA + Acetyl-CoA <=> CoA + 3-Oxo-OPC8-CoA (R07891, EC 2.3.1.16). Catalysed by acetyl-CoA acyltransferase: M9H61_14920.
3-Oxo-OPC6-CoA <=> OPC4-CoA. OPC4-CoA + Acetyl-CoA <=> CoA + 3-Oxo-OPC6-CoA (R07895, EC 2.3.1.16). Catalysed by acetyl-CoA acyltransferase: M9H61_14920.
3-Oxo-OPC4-CoA <=> (+)-7-Isojasmonic acid CoA. (+)-7-Isojasmonic acid CoA + Acetyl-CoA <=> CoA + 3-Oxo-OPC4-CoA (R07899, EC 2.3.1.16). Catalysed by acetyl-CoA acyltransferase: M9H61_14920.
Geranylgeranyl diphosphate <=> Prephytoene diphosphate. 2 Geranylgeranyl diphosphate <=> Diphosphate + Prephytoene diphosphate (R02065, EC 2.5.1.32). Catalysed by 15-cis-phytoene synthase: M9H61_03885, M9H61_11290.
Prephytoene diphosphate <=> 15-cis-Phytoene. Prephytoene diphosphate <=> Diphosphate + 15-cis-Phytoene (R04218, EC 2.5.1.32). Catalysed by 15-cis-phytoene synthase: M9H61_03885, M9H61_11290.
Acetyl-CoA <=> Acetoacetyl-CoA. 2 Acetyl-CoA <=> CoA + Acetoacetyl-CoA (R00238, EC 2.3.1.16, 2.3.1.9). Catalysed by acetyl-CoA C-acetyltransferase: M9H61_15750, M9H61_17710; acetyl-CoA acyltransferase: M9H61_14920.
trans-Anhydromevalonate 5-phosphate <=> Isopentenyl phosphate. trans-Anhydromevalonate 5-phosphate <=> Isopentenyl phosphate + CO2 (R12895, EC 4.1.1.126). Catalysed by flavin prenyltransferase: M9H61_20165.
5-Methylphenazine-1-carboxylate <=> Pyocyanine. 5-Methylphenazine-1-carboxylate + NADH + Oxygen <=> Pyocyanine + NAD+ + CO2 + H2O (R11346, EC 1.14.13.218). Catalysed by 5-methylphenazine-1-carboxylate 1-monooxygenase: M9H61_10665.
2-Phosphoglycolate <=> Glycolate. 2-Phosphoglycolate + H2O <=> Glycolate + Orthophosphate (R01334, EC 3.1.3.18). Catalysed by phosphoglycolate phosphatase: M9H61_00950, M9H61_04280, M9H61_06935.
Glycolate + Oxygen <=> Glyoxylate + Hydrogen peroxide (R00475, EC 1.1.3.15). Catalysed by glycolate dehydrogenase FAD-linked subunit: M9H61_16455; glycolate dehydrogenase FAD-binding subunit: glcE (M9H61_16460); glycolate dehydrogenase iron-sulfur subunit: glcF (M9H61_16465).
Glycine <=> L-Serine. 5,10-Methylenetetrahydrofolate + Glycine + H2O <=> Tetrahydrofolate + L-Serine (R00945, EC 2.1.2.1). Catalysed by glycine hydroxymethyltransferase: M9H61_04425.
Hydroxypyruvate <=> D-Glycerate. D-Glycerate + NAD+ <=> Hydroxypyruvate + NADH + H+ (R01388, EC 1.1.1.26). Catalysed by glyoxylate reductase: M9H61_10010.
Glycine <=> Ammonia. Glycine + Tetrahydrofolate + NAD+ <=> 5,10-Methylenetetrahydrofolate + Ammonia + CO2 + NADH + H+ (R01221, EC 1.4.1.27). Catalysed by glycine cleavage system P protein (glycine dehydrogenase) subunit 1: gcvPA (M9H61_16805); glycine cleavage system P protein (glycine dehydrogenase) subunit 2: gcvPB (M9H61_16810); dihydrolipoyl dehydrogenase: lpdA (M9H61_04710), lpdA (M9H61_11805); glycine cleavage system T protein (aminomethyltransferase): gcvT (M9H61_16795); glycine cleavage system H protein: gcvH (M9H61_16800).
Demethylmenaquinol <=> Menaquinol. Demethylmenaquinol + S-Adenosyl-L-methionine <=> Menaquinol + S-Adenosyl-L-homocysteine (R09736, EC 2.1.1.163). Catalysed by demethylmenaquinone methyltransferase / 2-methoxy-6-polyprenyl-1,4-benzoquinol methylase: ubiE.
2-Polyprenyl-6-methoxyphenol <=> 2-Methoxy-6-all-trans-polyprenyl-1,4-benzoquinol. 2-Polyprenyl-6-methoxyphenol + Oxygen <=> 2-Methoxy-6-all-trans-polyprenyl-1,4-benzoquinol + H2O (R12658, EC 1.14.13.-). Catalysed by 2-octaprenyl-6-methoxyphenol hydroxylase: M9H61_02070, ubiH (M9H61_15355).
D-Mannose 6-phosphate <=> D-Mannose 1-phosphate (R01818, EC 5.4.2.8). Catalysed by phosphomannomutase: M9H61_06490.
Glycine <=> 5-Aminolevulinate. Succinyl-CoA + Glycine <=> 5-Aminolevulinate + CoA + CO2 (R00830, EC 2.3.1.37). Catalysed by 5-aminolevulinate synthase: hemA (M9H61_01475).
Anthranilate <=> Anthraniloyl-CoA. ATP + Anthranilate + CoA <=> AMP + Diphosphate + Anthraniloyl-CoA (R00982, EC 6.2.1.32). Catalysed by 2-aminobenzoate-CoA ligase: M9H61_20320.
Anthraniloyl-CoA <=> 2-Methylquinolin-4-ol. Anthraniloyl-CoA + 2 Malonyl-CoA <=> 2-Methylquinolin-4-ol + 3 CO2 + 3 CoA (R12049, EC 2.3.1.-). Catalysed by acyl carrier protein: M9H61_06730, M9H61_10535, M9H61_10540.
Indoleglycerol phosphate <=> Indole. Indoleglycerol phosphate <=> Indole + D-Glyceraldehyde 3-phosphate (R02340, EC 4.2.1.20). Catalysed by tryptophan synthase alpha chain: trpA; tryptophan synthase beta chain: trpB.
L-Methionine <=> S-Adenosyl-L-methionine. Orthophosphate + Diphosphate + S-Adenosyl-L-methionine <=> ATP + L-Methionine + H2O (R00177, EC 2.5.1.6). Catalysed by S-adenosylmethionine synthetase: metK (M9H61_13760).
L-Serine <=> O-Acetyl-L-serine. L-Serine + Acetyl-CoA <=> O-Acetyl-L-serine + CoA (R00586, EC 2.3.1.30). Catalysed by serine O-acetyltransferase: cysE (M9H61_06270).
Prephenate <=> Phenylpyruvate. Prephenate <=> Phenylpyruvate + H2O + CO2 (R01373, EC 4.2.1.51). Catalysed by prephenate dehydratase: M9H61_15710; chorismate mutase / prephenate dehydratase: M9H61_16565.
Phenylpyruvate <=> L-Phenylalanine. L-Phenylalanine + 2-Oxoglutarate <=> Phenylpyruvate + L-Glutamate (R00694, EC 2.6.1.1, 2.6.1.9). Catalysed by aspartate aminotransferase: M9H61_17980; histidinol-phosphate aminotransferase: hisC.
L-Arogenate <=> L-Phenylalanine. L-Arogenate <=> L-Phenylalanine + H2O + CO2 (R00691, EC 4.2.1.51). Catalysed by prephenate dehydratase: M9H61_15710; chorismate mutase / prephenate dehydratase: M9H61_16565.
